Alternate Carbon Metabolism in Escherichia coli str. K-12 substr. MG1655
Subsystem of iJO1366b (jarlemag/Metabolic-network-analysis), a genome-scale metabolic model of Escherichia coli str. K-12 substr. MG1655. It holds 195 reactions and 178 genes.

- 3-hydroxycinnamic acid + H+ + NADH + O2 → 2,3-dihydroxicinnamic acid + H2O + NAD+ in the cytoplasm. 3-hydroxycinnamate hydroxylase (EC 1.14.13.127), encoded by mhpA [b0347].
- 2,3-dihydroxicinnamic acid + O2 → H+ + 2-hydroxy-6-ketononatrienedioate in the cytoplasm. 2,3-dihydroxycinnamate 1,2-dioxygenase (EC 1.13.11.16), encoded by mhpB [b0348].
- H2O + 2-hydroxy-6-ketononatrienedioate → Fumarate + H+ + 2-Oxopent-4-enoate in the cytoplasm. 2-hydroxy-6-ketononotrienedioate hydrolase (EC 3.7.1.14), encoded by mhpC [b0349].
- H2O + 2-Oxopent-4-enoate → 4-Hydroxy-2-oxopentanoate in the cytoplasm. 2-oxopent-4-enoate hydratase (EC 4.2.1.80), encoded by mhpD [b0350].
- 4-Hydroxy-2-oxopentanoate → Acetaldehyde + Pyruvate in the cytoplasm. 4-hydroxy-2-oxopentanoate aldolase (EC 4.1.2, 4.1.2.n4, 4.1.3.39), encoded by mhpE [b0352].
- Acetaldehyde + H2O + NAD+ → Acetate + 2 H+ + NADH in the cytoplasm. aldehyde dehydrogenase (acetaldehyde, NAD) (EC 1.2.1.3), encoded by puuC [b1300].
- Acetaldehyde + H2O + NADP+ → Acetate + 2 H+ + NADPH in the cytoplasm. aldehyde dehydrogenase (acetaldehyde, NADP) (EC 1.2.1.4), encoded by aldB [b3588].
- 2-Dehydro-3-deoxy-D-galactonate 6-phosphate ⇌ Glyceraldehyde 3-phosphate + Pyruvate in the cytoplasm. 2-dehydro-3-deoxy-6-phosphogalactonate aldolase (EC 4.1.2.21), encoded by dgoA [b4477].
- D-Tagatose 1,6-biphosphate ⇌ Dihydroxyacetone phosphate + Glyceraldehyde 3-phosphate in the cytoplasm. Tagatose-bisphosphate aldolase (EC 4.1.2.40), encoded by (kbaZ [b3132] and kbaY [b3137]) or (gatZ [b2095] and gatY [b2096]).
- L-Fuculose 1-phosphate ⇌ Dihydroxyacetone phosphate + L-Lactaldehyde in the cytoplasm. L-fuculose 1-phosphate aldolase (EC 4.1.2.17), encoded by ygbL [b2738] or fucA [b2800].
- Glycerol 3-phosphate + NADP+ ⇌ Dihydroxyacetone phosphate + H+ + NADPH in the cytoplasm. glycerol-3-phosphate dehydrogenase (NADP) (EC 1.1.1.94), encoded by gpsA [b3608].
- L-Rhamnulose 1-phosphate ⇌ Dihydroxyacetone phosphate + L-Lactaldehyde in the cytoplasm. Rhamnulose-1-phosphate aldolase (EC 4.1.2.19), encoded by rhaD [b3902].
- H2O + L-Lactaldehyde + NAD+ → 2 H+ + L-Lactate + NADH in the cytoplasm. lactaldehyde dehydrogenase (EC 1.2.1.21), encoded by aldA [b1415].
- H+ + L-Lactaldehyde + NADH ⇌ (S)-Propane-1,2-diol + NAD+ in the cytoplasm. lacaldehyde reductase (S-propane-1,2-diol forming) (EC 1.1.1.77), encoded by fucO [b2799].
- methylisocitrate ⇌ Pyruvate + Succinate in the cytoplasm. methylisocitrate lyase (EC 4.1.3.30), encoded by prpB [b0331].
- Propanoyl-CoA + Succinate → Propionate (n-C3:0) + Succinyl-CoA in the cytoplasm. Propanoyl-CoA: succinate CoA-transferase (EC 2.8.3.1), encoded by scpC [b2920].
- ATP + CoA + Propionate (n-C3:0) → ADP + Phosphate + Propanoyl-CoA in the cytoplasm. acetate-CoA ligase (ADP-forming) (EC 6.2.1.13), encoded by acs [b4069].
- H2O + Oxaloacetate + Propanoyl-CoA → 2-Methylcitrate + CoA + H+ in the cytoplasm. 2-methylcitrate synthase (EC 4.1.3.31), encoded by prpC [b0333].
- 2-Methylcitrate → cis-2-Methylaconitate + H2O in the cytoplasm. 2-methylcitrate dehydratase (EC 4.2.1.79), encoded by prpD [b0334].
- cis-2-Methylaconitate + H2O ⇌ methylisocitrate in the cytoplasm. 2-methylisocitrate dehydratase (EC 4.2.1.99), encoded by acnB [b0118].
- Phosphate + Propanoyl-CoA → CoA + Propanoyl phosphate in the cytoplasm. Phosphate acetyltransferase (EC 2.3.1.222, 2.3.1.8), encoded by pta [b2297].
- ADP + Propanoyl phosphate ⇌ ATP + Propionate (n-C3:0) in the cytoplasm. Propionate kinase (EC 2.7.2.1), encoded by tdcD [b3115].
- Succinyl-CoA → (S)-Methylmalonyl-CoA in the cytoplasm. Methylmalonyl-CoA mutase (EC 5.4.99.2), encoded by scpA [b2917].
- H+ + (S)-Methylmalonyl-CoA → CO2 + Propanoyl-CoA in the cytoplasm. Methylmalonyl-CoA decarboxylase (EC 4.1.1.41), encoded by scpB [b2919].
- 3-(3-hydroxy-phenyl)propionate + H+ + NADH + O2 → 3-(2,3-Dihydroxyphenyl)propanoate + H2O + NAD+ in the cytoplasm. 3-(3-hydroxy-phenyl)propionate hydroxylase (EC 1.14.13.127), encoded by mhpA [b0347].
- 3-(2,3-Dihydroxyphenyl)propanoate + O2 → H+ + 2-Hydroxy-6-oxonona-2,4-diene-1,9-dioate in the cytoplasm. 2,3-dihydroxypheylpropionate 1,2-dioxygenase (EC 1.13.11.16), encoded by mhpB [b0348].
- H2O + 2-Hydroxy-6-oxonona-2,4-diene-1,9-dioate → H+ + 2-Oxopent-4-enoate + Succinate in the cytoplasm. 2-hydroxy-6-ketonona-2,4-dienedioic acid hydrolase (EC 3.7.1.14), encoded by mhpC [b0349].
- D-Ribulose 5-phosphate ⇌ D-Arabinose 5-phosphate in the cytoplasm. arabinose-5-phosphate isomerase (EC 5.3.1.13), encoded by kdsD [b3197] or gutQ [b2708].
- 1,4-alpha-D-glucan → Maltohexaose in the cytoplasm. alpha-amylase, encoded by amyA [b1927].
- Maltose + Maltohexaose → D-Glucose + Maltoheptaose in the cytoplasm. Amylomaltase (maltohexaose) (EC 2.4.1.25), encoded by malQ [b3416].
- Acetyl-CoA + D-Glucose ⇌ 6-Acetyl-D-glucose + CoA in the cytoplasm. D-glucose O-acetyltransferase (EC 2.3.1.79), encoded by maa [b0459].
- D-Glucose ⇌ D-Fructose in the cytoplasm. xylose isomerase (EC 5.3.1.5), encoded by xylA [b3565].
- ATP + D-Fructose → ADP + D-Fructose 6-phosphate + H+ in the cytoplasm. hexokinase (D-fructose:ATP) (EC 2.7.1.1), encoded by mak [b0394].
- Allulose 6-phosphate ⇌ D-Fructose 6-phosphate in the cytoplasm. Allulose 6-phosphate epimerase (EC 5.1.3, 5.1.3.-), encoded by alsE [b4085].
- D-Fructose 6-phosphate + H2O → D-Fructose + Phosphate in the cytoplasm. D-fructose 6-phosphate phosphatase, encoded by ybiV [b0822].
- D-Mannitol 1-phosphate + NAD+ ⇌ D-Fructose 6-phosphate + H+ + NADH in the cytoplasm. mannitol-1-phosphate 5-dehydrogenase (EC 1.1.1.17), encoded by mtlD [b3600].
- D-Mannose 6-phosphate ⇌ D-Fructose 6-phosphate in the cytoplasm. mannose-6-phosphate isomerase (EC 5.3.1.8), encoded by manA [b1613].
- NAD+ + D-Sorbitol 6-phosphate ⇌ D-Fructose 6-phosphate + H+ + NADH in the cytoplasm. sorbitol-6-phosphate dehydrogenase (EC 1.1.1.140), encoded by srlD [b2705].
- H2O + Maltoheptaose → D-Glucose + Maltohexaose in the cytoplasm. Maltodextrin glucosidase (maltoheptaose) (EC 3.2.1.20), encoded by malZ [b0403].
- H2O + Maltohexaose → D-Glucose + Maltopentaose in the cytoplasm. Maltodextrin glucosidase (maltohexaose) (EC 3.2.1.20), encoded by malZ [b0403].
- Maltose + Maltopentaose → D-Glucose + Maltohexaose in the cytoplasm. Amylomaltase (maltopentaose) (EC 2.4.1.25), encoded by malQ [b3416].
- Maltohexaose + Phosphate ⇌ D-Glucose 1-phosphate + Maltopentaose in the cytoplasm. Maltodextrin phosphorylase (maltohexaose) (EC 2.4.1.1), encoded by malP [b3417].
- Maltopentaose + Phosphate ⇌ D-Glucose 1-phosphate + Maltotetraose in the cytoplasm. Maltodextrin phosphorylase (maltopentaose) (EC 2.4.1.1), encoded by malP [b3417].
- Maltoheptaose + Phosphate ⇌ D-Glucose 1-phosphate + Maltohexaose in the cytoplasm. Maltodextrin phosphorylase (maltoheptaose) (EC 2.4.1.1), encoded by malP [b3417].
- D-Glucose 1-phosphate ⇌ D-Glucose 6-phosphate in the cytoplasm. phosphoglucomutase (EC 5.4.2.2), encoded by yqaB [b2690] or pgm [b0688].
- fructoselysine Phosphate + H2O ⇌ D-Glucose 6-phosphate + L-Lysine in the cytoplasm. Fructoselysine phosphate deglycase, encoded by frlB [b3371].
- D-Glucose 6-phosphate + UDPglucose → H+ + alpha,alpha'-Trehalose 6-phosphate + UDP in the cytoplasm. alpha,alpha-trehalose-phosphate synthase (UDP-forming) (EC 2.4.1.15), encoded by otsA [b1896].
- H2O + alpha,alpha'-Trehalose 6-phosphate → D-Glucose 6-phosphate + D-Glucose in the cytoplasm. trehalose-6-phosphate hydrolase (EC 3.2.1.93), encoded by treC [b4239].
- H2O + alpha,alpha'-Trehalose 6-phosphate → Phosphate + Trehalose in the cytoplasm. trehalose-phosphatase (EC 3.1.3.12), encoded by otsB [b1897].
- H2O + Trehalose → 2 D-Glucose in the cytoplasm. alpha,alpha-trehalase (EC 3.2.1.28), encoded by treF [b3519].
- alpha-D-Galactose 1-phosphate + UDPglucose ⇌ D-Glucose 1-phosphate + UDPgalactose in the cytoplasm. UDPglucose--hexose-1-phosphate uridylyltransferase (EC 2.7.7.12), encoded by galT [b0758].
- UDPglucose ⇌ UDPgalactose in the cytoplasm. UDPglucose 4-epimerase (EC 5.1.3.2), encoded by galE [b0759].
- Maltose + Maltotetraose → D-Glucose + Maltopentaose in the cytoplasm. Amylomaltase (maltotetraose) (EC 2.4.1.25), encoded by malQ [b3416].
- H2O + Maltopentaose → D-Glucose + Maltotetraose in the cytoplasm. Maltodextrin glucosidase (maltopentaose) (EC 3.2.1.20, 3.2.1.74), encoded by malZ [b0403].
- H2O + Maltotetraose → D-Glucose + Maltotriose in the cytoplasm. Maltodextrin glucosidase (maltotetraose), encoded by malZ [b0403].
- Maltose + Maltotriose → D-Glucose + Maltotetraose in the cytoplasm. Amylomaltase (maltotriose) (EC 2.4.1.25), encoded by malQ [b3416].
- H2O + Maltotriose → D-Glucose + Maltose in the cytoplasm. Maltodextrin glucosidase (maltotriose) (EC 3.2.1.20), encoded by malZ [b0403].
- Acetyl-CoA + Maltose ⇌ Acetyl-maltose + CoA in the cytoplasm. maltose O-acetyltransferase (EC 2.3.1.79), encoded by maa [b0459].
- 1,4-alpha-D-glucan → Maltohexaose in the periplasm. alpha-amylase (periplasm), encoded by malS [b3571].
- Arbutin 6-phosphate + H2O → D-Glucose 6-phosphate + Hydroquinone in the cytoplasm. Arbutin 6-phosphate glucohydrolase (EC 3.2.1.86), encoded by bglA [b2901].
- N-acetylmuramate 6-phosphate + H2O → N-Acetyl-D-glucosamine 6-phosphate + D-Lactate in the cytoplasm. N-acetylmuramate 6-phosphate hydrolase (EC 4.2.1.126), encoded by murQ [b2428].
- N-Acetyl-D-glucosamine 6-phosphate + H2O → Acetate + D-Glucosamine 6-phosphate in the cytoplasm. N-acetylglucosamine-6-phosphate deacetylase (EC 3.5.1.25), encoded by nagA [b0677].
- D-Glucosamine 6-phosphate + H2O → D-Fructose 6-phosphate + Ammonium in the cytoplasm. glucosamine-6-phosphate deaminase (EC 3.5.99.6), encoded by nagB [b0678].
- N-Acetyl-D-mannosamine 6-phosphate ⇌ N-Acetyl-D-glucosamine 6-phosphate in the cytoplasm. N-acetylmannosamine 6-phosphate epimerase (EC 5.1.3.9), encoded by nanE [b3223].
- N-Acetylneuraminate → N-Acetyl-D-mannosamine + Pyruvate in the cytoplasm. N-Acetylneuraminate lyase (EC 4.1.3.3), encoded by nanA [b3225].
- N-Acetyl-D-mannosamine + ATP → N-Acetyl-D-mannosamine 6-phosphate + ADP + H+ in the cytoplasm. N-acetyl-D-mannosamine kinase (EC 2.7.1.60), encoded by nanK [b3222].
- Adenosine + H2O → Adenine + D-Ribose in the cytoplasm. adenosine hydrolase (EC 3.2.2.8), encoded by rihC [b0030].
- ATP + D-Ribose → ADP + H+ + alpha-D-Ribose 5-phosphate in the cytoplasm. ribokinase (EC 2.7.1.15), encoded by rbsK [b3752].
- alpha-D-Ribose 1-phosphate ⇌ alpha-D-Ribose 5-phosphate in the cytoplasm. phosphopentomutase (EC 5.4.2.7), encoded by yhfW [b3380] or deoB [b4383].
- H2O + alpha-D-Ribose 5-phosphate → Phosphate + D-Ribose in the cytoplasm. ribose 5-phosphate phosphatase, encoded by ybiV [b0822].
- D-Glyceraldehyde + H+ + NADH ⇌ Glycerol + NAD+ in the cytoplasm. alcohol dehydrogenase (glycerol) (EC 1.1.1.1), encoded by frmA [b0356].
- Glycerol + NAD+ → Dihydroxyacetone + H+ + NADH in the cytoplasm. Glycerol dehydrogenase (EC 1.1.1.6), encoded by gldA [b3945].
- Dihydroxyacetone + Phosphoenolpyruvate → Dihydroxyacetone phosphate + Pyruvate in the cytoplasm. Dihydroxyacetone phosphotransferase (EC 2.7.1.121), encoded by dhaK [b1200] and dhaL [b1199] and dhaM [b1198] and ptsH [b2415] and ptsI [b2416].
- ATP + Glycerol → ADP + Glycerol 3-phosphate + H+ in the cytoplasm. glycerol kinase (EC 2.7.1.30), encoded by glpK [b3926].
- Glycerol 3-phosphate + H2O → Glycerol + Phosphate in the cytoplasm. glycerol-3-phosphatase (EC 3.1.3.2, 3.1.3.21), encoded by ybiV [b0822].
- H2O + NAD+ + Phenylacetaldehyde ⇌ 2 H+ + NADH + Phenylacetic acid in the cytoplasm. aldehyde dehydrogenase (phenylacetaldehyde, NAD) (EC 1.2.1.39), encoded by feaB [b1385].
- ATP + CoA + Phenylacetic acid → AMP + Phenylacetyl-CoA + Diphosphate in the cytoplasm. phenylacetate-CoA ligase (EC 6.2.1.30), encoded by paaK [b1398].
- H+ + NADPH + O2 + Phenylacetyl-CoA → H2O + NADP+ + Ring 1,2-epoxyphenylacetyl-CoA in the cytoplasm. ring 1,2-phenylacetyl-CoA epoxidase (NADPH), encoded by paaA [b1388] and paaB [b1389] and paaC [b1390] and paaD [b1391] and paaE [b1392].
- Ring 1,2-epoxyphenylacetyl-CoA ⇌ 2-oxepin-2(3H)-ylideneacetyl-CoA in the cytoplasm. ring 1,2-epoxyphenylacetyl-CoA isomerase (oxepin-CoA forming), encoded by paaG [b1394].
- 2-oxepin-2(3H)-ylideneacetyl-CoA + 2 H2O + NADP+ → 3-oxo-5,6-dehydrosuberyl-CoA + 2 H+ + NADPH in the cytoplasm. oxepin-CoA hydrolase/ 3-oxo-5,6-dehydrosuberyl-CoA semialdehyde dehydrogenase (NADP+), encoded by paaZ [b1387].
- 3-oxo-5,6-dehydrosuberyl-CoA + CoA → 2,3-dehydroadipyl-CoA + Acetyl-CoA in the cytoplasm. 3-oxo-5,6-dehydrosuberyl-CoA thiolase (EC 2.3.1.223), encoded by paaG [b1394] and paaJ [b1397].
- 2,3-dehydroadipyl-CoA + H2O ⇌ (3S)-3-Hydroxyadipyl-CoA in the cytoplasm. 2,3-dehydroadipyl-CoA hydratase (EC 4.2.1.17), encoded by paaF [b1393].
- (3S)-3-Hydroxyadipyl-CoA + NAD+ ⇌ H+ + NADH + 3-Oxoadipyl-CoA in the cytoplasm. 3-hydroxyadipyl-CoA dehydrogenase (NAD+) (EC 1.1.1.157, 1.1.1.35), encoded by paaH [b1395].
- CoA + 3-Oxoadipyl-CoA → Acetyl-CoA + Succinyl-CoA in the cytoplasm. 3-oxoadipyl-CoA thiolase (EC 2.3.1.16, 2.3.1.174), encoded by paaJ [b1397].
- Acetoacetate + Acetyl-CoA → Acetoacetyl-CoA + Acetate in the cytoplasm. acetyl-CoA:acetoacetyl-CoA transferase (EC 2.8.3.8, 2.8.3.9), encoded by atoD [b2221] and atoA [b2222].
- Acetyl-CoA + Butyrate (n-C4:0) → Acetate + Butanoyl-CoA in the cytoplasm. Acetyl-CoA:butyrate-CoA transferase (EC 2.8.3.8), encoded by atoD [b2221] and atoA [b2222].
- Acetyl-CoA + Hexanoate (n-C6:0) → Acetate + Hexanoyl-CoA (n-C6:0CoA) in the cytoplasm. Acetyl-CoA:hexanoate-CoA transferase (EC 2.8.3.8), encoded by atoD [b2221] and atoA [b2222].
- H2O + NADP+ + Propanal → 2 H+ + NADPH + Propionate (n-C3:0) in the cytoplasm. aldehyde dehydrogenase (propanal, NADP), encoded by aldB [b3588].
- Butanal + H2O + NAD+ → Butyrate (n-C4:0) + 2 H+ + NADH in the cytoplasm. aldehyde dehydrogenase (butanal, NAD), no gene assigned.
- D-Allose + ATP → ADP + D-Allose 6-phosphate + H+ in the cytoplasm. Allose kinase (EC 2.7.1.55), encoded by alsK [b4084].
- D-Allose 6-phosphate ⇌ Allulose 6-phosphate in the cytoplasm. Allose 6-phosphate isomerase (EC 5.3.1.6), encoded by rpiB [b4090].
- Allantoate + 2 H+ + 2 H2O → CO2 + 2 Ammonium + (-)-Ureidoglycolate in the cytoplasm. allantoate amidohydrolase (EC 3.5.3.9), encoded by allC [b0516].
- NAD+ + (-)-Ureidoglycolate → H+ + NADH + Oxalureate in the cytoplasm. ureidoglycolate dehydrogenase (EC 1.1.1.154), encoded by allD [b0517].
- D-Altronate → 2-Dehydro-3-deoxy-D-gluconate + H2O in the cytoplasm. altronate hydrolase (EC 4.2.1.7), encoded by uxaA [b3091].
- 2-Dehydro-3-deoxy-D-gluconate + ATP → 2-Dehydro-3-deoxy-D-gluconate 6-phosphate + ADP + H+ in the cytoplasm. 2-dehydro-3-deoxygluconokinase (EC 2.7.1.45), encoded by kdgK [b3526].
- L-Arabinose ⇌ L-Ribulose in the cytoplasm. L-arabinose isomerase (EC 5.3.1.4), encoded by araA [b0062].
- ATP + L-Ribulose → ADP + H+ + L-Ribulose 5-phosphate in the cytoplasm. L-ribulokinase (L-ribulose) (EC 2.7.1.16), encoded by araB [b0063].
- L-Ribulose 5-phosphate ⇌ D-Xylulose 5-phosphate in the cytoplasm. L-ribulose-phosphate 4-epimerase (EC 5.1.3.4), encoded by ulaF [b4198] or sgbE [b3583] or araD [b0061].
- L-ascorbate-6-phosphate + H2O → 3-keto-L-gulonate-6-phosphate + H+ in the cytoplasm. L-ascorbate 6-phosphate lactonase (EC 3.1.1, 3.1.1.-), encoded by ulaG [b4192].
- 3-keto-L-gulonate-6-phosphate + H+ → CO2 + L-Xylulose 5-phosphate in the cytoplasm. 3-keto-L-gulonate 6-phosphate decarboxylase (EC 4.1.1.85), encoded by ulaD [b4196] or sgbH [b3581].
- L-Xylulose 5-phosphate → L-Ribulose 5-phosphate in the cytoplasm. L-xylulose 5-phosphate 3-epimerase (EC 5.-.-.-, 5.1.3.22), encoded by ulaE [b4197].
- trans-Cinnamate + H+ + NADH + O2 → cis-3-(3-carboxyethenyl)-3,5-cyclohexadiene-1,2-diol + NAD+ in the cytoplasm. Cinnamate dioxygenase (EC 1.14.12.19), encoded by hcaE [b2538] and hcaF [b2539] and hcaC [b2540] and hcaD [b2542].
- cis-3-(3-carboxyethenyl)-3,5-cyclohexadiene-1,2-diol + NAD+ → 2,3-dihydroxicinnamic acid + H+ + NADH in the cytoplasm. 2,3-dihydroxycinnamate dehydrogenase (EC 1.3.1.87), encoded by hcaB [b2541].
- Cytidine + H2O → Cytosine + D-Ribose in the cytoplasm. Cytidine hydrolase (EC 3.2.2.8), encoded by rihB [b2162] or rihA [b0651] or rihC [b0030].
- 2,3-diaminopropionate + H2O → 2 Ammonium + Pyruvate in the cytoplasm. 2,3-diaminopropionate amonnia lyase (EC 4.3.1.15), encoded by ygeX [b2871].
- diacetylchitobiose-6-phosphate + H2O → N-Acetyl-D-glucosamine + N-Acetyl-D-glucosamine 6-phosphate in the cytoplasm. diacetylchitobiose-6-phosphate hydrolase, encoded by chbF [b1734].
- 6,7-Dihydropteridine + 3 H+ + NADPH ⇌ NADP+ + 5,6,7,8-tetrahydropteridine in the cytoplasm. dihydropteridine reductase (EC 1.5.1.34), encoded by nfsB [b0578]. Closed in the default model.
- 6,7-Dihydropteridine + 3 H+ + NADH ⇌ NAD+ + 5,6,7,8-tetrahydropteridine in the cytoplasm. dihydropteridine reductase (NADH) (EC 1.5.1.34), encoded by nfsB [b0578]. Closed in the default model.
- 2,5-diketo-D-gluconate + H+ + NADPH → 2-Dehydro-L-gulonate + NADP+ in the cytoplasm. 2,5-diketo-D-gluconate reductase, encoded by dkgB [b0207] or dkgA [b3012].
- 2-Dehydro-L-gulonate + H+ + NADH → D-Gluconate + NAD+ in the cytoplasm. 2-Dehydro-L-gulonate reductase to gluconate (NADH), encoded by ghrB [b3553].
- 5-Dehydro-D-gluconate + H+ + NADPH ⇌ D-Gluconate + NADP+ in the cytoplasm. 5-dehydro-D-gluconate reductase (EC 1.1.1.69), encoded by idnO [b4266].
- ATP + D-Gluconate → 6-Phospho-D-gluconate + ADP + H+ in the cytoplasm. gluconokinase (EC 2.7.1.12), encoded by idnK [b4268] or gntK [b3437].
- 2-Dehydro-L-gulonate + H+ + NADPH → D-Gluconate + NADP+ in the cytoplasm. 2-Dehydro-L-gulonate reductase to gluconate (NADPH) (EC 1.1.1.215), encoded by ghrB [b3553].
- 2-Dehydro-L-gulonate + H+ + NADH → L-Idonate + NAD+ in the cytoplasm. 2-dehydro-L-gulonate reductase (NADH), encoded by ghrB [b3553].
- 5-Dehydro-D-gluconate + H+ + NADH ⇌ L-Idonate + NAD+ in the cytoplasm. L-idonate 5-dehydrogenase (EC 1.1.1.264, 1.1.1.366), encoded by idnD [b4267].
- 2-Dehydro-L-gulonate + H+ + NADPH → L-Idonate + NADP+ in the cytoplasm. 2-dehydro-L-gulonate reductase (NADPH), encoded by ghrB [b3553].
- 2,5-diketo-D-gluconate + H+ + NADH → 5-Dehydro-D-gluconate + NAD+ in the cytoplasm. 2,5-diketo-D-gluconate reductase (NADH), encoded by ghrB [b3553].
- 5-Dehydro-D-gluconate + H+ + NADPH → L-Idonate + NADP+ in the cytoplasm. L-indonate 5-dehydrogenase (NADP) (EC 1.1.1.264), encoded by idnD [b4267].
- 2,5-diketo-D-gluconate + H+ + NADPH → 5-Dehydro-D-gluconate + NADP+ in the cytoplasm. 2,5-diketo-D-gluconate reductase (NADPH) (EC 1.1.1, 1.1.1.215), encoded by ghrB [b3553].
- 2,3-Dioxo-L-gulonate + H+ + NADH → 3-Dehydro-L-gulonate + NAD+ in the cytoplasm. 2,3 dioxo-L-gulonate reductase (EC 1.1.1.130), encoded by yiaK [b3575].
- 3-Dehydro-L-gulonate + ATP → 3-keto-L-gulonate-6-phosphate + ADP + H+ in the cytoplasm. 3-keto-L-gulonate kinase (EC 2.7.1.53), encoded by lyxK [b3580].
- D-tartrate → H2O + Oxaloacetate in the cytoplasm. D(-)-tartrate dehydratase (EC 4.2.1.81), encoded by fumB [b4122].
- L-Fucose ⇌ L-fuculose in the cytoplasm. L-fucose isomerase (EC 5.3.1.25), encoded by fucI [b2802].
- ATP + L-fuculose → ADP + L-Fuculose 1-phosphate + H+ in the cytoplasm. L-fuculokinase (EC 2.7.1.51), encoded by fucK [b2803].
- H2O + Sucrose 6-phosphate → D-Fructose + D-Glucose 6-phosphate in the cytoplasm. beta-fructofuranosidase (EC 3.2.1.26), no gene assigned.
- ATP + D-Fructose 1-phosphate → ADP + D-Fructose 1,6-bisphosphate + H+ in the cytoplasm. fructose-1-phosphate kinase (EC 2.7.1.56), encoded by fruK [b2168].
- psicoselysine ⇌ fructoselysine in the cytoplasm. fructoselysine 3-epimerase, encoded by frlC [b4474].
- ATP + fructoselysine → ADP + fructoselysine Phosphate + H+ in the cytoplasm. Fructoselysine Kinase, encoded by frlD [b3374].
- Glycerol 2-phosphate + H2O → Glycerol + Phosphate in the cytoplasm. glycerol-2-phosphate phosphatase (EC 3.1.3.19), encoded by suhB [b2533].
- Glycerol 2-phosphate + H2O → Glycerol + Phosphate in the periplasm. glycerol 2-phosphate phosphatase (periplasmic) (EC 3.1.3.19), encoded by aphA [b4055].
- D-Galactarate → 5-Dehydro-4-deoxy-D-glucarate + H2O in the cytoplasm. galactarate dehydratase (EC 4.2.1.42), encoded by garD [b3128].
- 5-Dehydro-4-deoxy-D-glucarate → 2-Hydroxy-3-oxopropanoate + Pyruvate in the cytoplasm. 5-dehydro-4-deoxyglucarate aldolase (EC 4.1.2.20), encoded by garL [b3126].
- Hydroxypyruvate ⇌ 2-Hydroxy-3-oxopropanoate in the cytoplasm. hydroxypyruvate isomerase (EC 5.3.1.22), encoded by hyi [b0508].
- 2-Hydroxy-3-oxopropanoate + H+ + NADH ⇌ (R)-Glycerate + NAD+ in the cytoplasm. tartronate semialdehyde reductase (EC 1.1.1.60), encoded by glxR [b0509] or garR [b3125].
- L-Galactonate + NAD+ → H+ + NADH + D-Tagaturonate in the cytoplasm. L-galactonate oxidoreductase (EC 1.1.1.), encoded by lgoD [b4358].
- D-Galacturonate ⇌ D-Tagaturonate in the cytoplasm. glucuronate isomerase (D-galacturonate) (EC 5.3.1.12), encoded by uxaC [b3092].
- D-Altronate + NAD+ ⇌ H+ + NADH + D-Tagaturonate in the cytoplasm. tagaturonate reductase (EC 1.1.1.58), encoded by uxaB [b1521].
- D-Galactonate → 2-Dehydro-3-deoxy-D-galactonate + H2O in the cytoplasm. galactonate dehydratase (EC 4.2.1.6), encoded by dgoD [b4478].
- 2-Dehydro-3-deoxy-D-galactonate + ATP → 2-Dehydro-3-deoxy-D-galactonate 6-phosphate + ADP + H+ in the cytoplasm. 2-dehydro-3-deoxygalactonokinase (EC 2.7.1.58), encoded by dgoK [b3693].
- beta D-Galactose → D-Galactose in the periplasm. aldose-1-epimerase (EC 5.1.3.3), encoded by galM [b0756].
- H2O + Melibiose → D-Galactose + D-Glucose in the cytoplasm. a-galactosidase (melibiose) (EC 3.2.1.22), encoded by melA [b4119].
- ATP + D-Galactose ⇌ ADP + alpha-D-Galactose 1-phosphate + H+ in the cytoplasm. galactokinase (EC 2.7.1.6), encoded by wcaK [b2045] or galK [b0757].
- D-Glucarate → 5-Dehydro-4-deoxy-D-glucarate + H2O in the cytoplasm. glucarate dehydratase (EC 4.2.1.40), encoded by gudX [b2788] or gudD [b2787].
- Galactitol 1-phosphate + NAD+ ⇌ H+ + NADH + D-Tagatose 6-phosphate in the cytoplasm. Galactitol-1-phosphate dehydrogenase (EC 1.1.1.251, 1.1.1.), encoded by gatD [b2091].
- ATP + D-Tagatose 6-phosphate → ADP + H+ + D-Tagatose 1,6-biphosphate in the cytoplasm. Phosphofructokinase (EC 2.7.1.11), encoded by pfkA [b3916].
- D-Glucuronate ⇌ D-Fructuronate in the cytoplasm. glucuronate isomerase (D-glucuronate) (EC 5.3.1.12), encoded by uxaC [b3092].
- D-Mannonate + NAD+ ⇌ D-Fructuronate + H+ + NADH in the cytoplasm. Mannonate oxidoreductase (EC 1.1.1.57), encoded by uxuB [b4323].
- H+ + Hydroxypyruvate + NADH → (R)-Glycerate + NAD+ in the cytoplasm. Hydroxypyruvate reductase (NADH) (EC 1.1.1.26, 1.1.1.29, 1.1.1.81), encoded by ghrA [b1033] or ghrB [b3553].
- H+ + Hydroxypyruvate + NADPH → (R)-Glycerate + NADP+ in the cytoplasm. Hydroxypyruvate reductase (NADPH) (EC 1.1.1, 1.1.1.79, 1.1.1.81), encoded by ghrA [b1033] or ghrB [b3553].
- H2O + Lactose → D-Galactose + D-Glucose in the cytoplasm. b-galactosidase (EC 3.2.1.23), encoded by lacZ [b0344].
- H2O + Lactose → D-Galactose + D-Glucose in the periplasm. b-galactosidase (EC 3.2.1.108), encoded by bglX [b2132].
- L-Lyxose → L-Xylulose in the cytoplasm. Lyxose isomerase (EC 5.3.1.-), encoded by rhaA [b3903].
- ATP + L-Xylulose → ADP + H+ + L-Xylulose 5-phosphate in the cytoplasm. L-xylulokinase (EC 2.7.1.53), encoded by araB [b0063] or lyxK [b3580].
- D-Malate + NAD+ → CO2 + NADH + Pyruvate in the cytoplasm. malate decarboxylating oxidoreductase (decarboxylating) (EC 1.1.1.83), encoded by dmlA [b1800].
- H2O + 2(alpha-D-Mannosyl-6-phosphate)-D-glycerate → (R)-Glycerate + D-Mannose 6-phosphate in the cytoplasm. 2-O-alpha-mannosyl-6-phosphate-D-glycerate hydrolase (EC 3.2.1.170), encoded by mngB [b0732].
- H2O + D-Mannose 6-phosphate → D-Mannose + Phosphate in the cytoplasm. mannose 6-phosphate phosphatase, encoded by ybiV [b0822].
- ATP + D-Mannose → ADP + H+ + D-Mannose 6-phosphate in the cytoplasm. hexokinase (D-mannose:ATP) (EC 2.7.1.7), no gene assigned.
- D-Mannose 1-phosphate ⇌ D-Mannose 6-phosphate in the cytoplasm. phosphomannomutase (EC 5.4.2.8), encoded by cpsG [b2048].
- D-Mannonate → 2-Dehydro-3-deoxy-D-gluconate + H2O in the cytoplasm. D-mannonate hydrolyase (EC 4.2.1.8), encoded by uxuA [b4322].
- 2-Oxobutanoate + CoA → Formate + Propanoyl-CoA in the cytoplasm. 2-Oxobutanoate formate lyase (EC 2.3.1, 2.3.1.54), encoded by ((pflA [b0902] and pflB [b0903]) and grcA [b2579]) or (pflA [b0902] and pflB [b0903]) or (pflA [b0902] and tdcE [b3114]).
- Formyl-CoA + Oxalate ⇌ Formate + Oxalyl-CoA in the cytoplasm. Formyl-CoA Transferase (EC 2.8.3.16), encoded by frc [b2374].
- H+ + Oxalyl-CoA → CO2 + Formyl-CoA in the cytoplasm. Oxalyl-CoA decarboxylase (EC 4.1.1.8), encoded by oxc [b2373].
- 2-Phosphoglycolate + H2O → Glycolate + Phosphate in the cytoplasm. Phosphoglycolate phosphatase (EC 3.1.3.18), encoded by gph [b3385].
- Glycolate + Ubiquinone-8 → Glyoxylate + Ubiquinol-8 in the cytoplasm. Glycolate oxidase, encoded by glcD [b2979] and glcF [b4467] and glcE [b4468].
- Glycolate + Menaquinone 8 → Glyoxylate + Menaquinol 8 in the cytoplasm. Glycolate oxidase, encoded by glcD [b2979] and glcF [b4467] and glcE [b4468].
- 2-Demethylmenaquinone 8 + Glycolate → 2-Demethylmenaquinol 8 + Glyoxylate in the cytoplasm. Glycolate oxidase, encoded by glcD [b2979] and glcF [b4467] and glcE [b4468].
- 6 H2O + myo-Inositol hexakisphosphate → myo-Inositol + 6 Phosphate in the periplasm. Phytase (periplasm), encoded by appA [b0980].
- 2-Deoxy-D-ribose 1-phosphate ⇌ 2-Deoxy-D-ribose 5-phosphate in the cytoplasm. phosphopentomutase 2 (deoxyribose) (EC 5.4.2.7), encoded by deoB [b4383].
- 2-Deoxy-D-ribose 5-phosphate → Acetaldehyde + Glyceraldehyde 3-phosphate in the cytoplasm. deoxyribose-phosphate aldolase (EC 4.1.2.4), encoded by deoC [b4381].
- H+ + NADH + O2 + Phenylpropanoate → cis-3-(3-carboxyethyl)-3,5-cyclohexadiene-1,2-diol + NAD+ in the cytoplasm. Phenylpropanoate Dioxygenase (EC 1.14.12.19), encoded by hcaE [b2538] and hcaF [b2539] and hcaC [b2540] and hcaD [b2542].
- cis-3-(3-carboxyethyl)-3,5-cyclohexadiene-1,2-diol + NAD+ → 3-(2,3-Dihydroxyphenyl)propanoate + H+ + NADH in the cytoplasm. 2,3-dihydroxyphenylpropionate dehydrogenase (EC 1.3.1.87), encoded by hcaB [b2541].
- ATP + alpha-D-Ribose 1-phosphate → ADP + H+ + D-Ribose 1,5-bisphosphate in the cytoplasm. ribose 1-phosphokinase, no gene assigned.
- ATP + D-Ribose 1,5-bisphosphate → ADP + 5-Phospho-alpha-D-ribose 1-diphosphate in the cytoplasm. ribose-1,5-bisphosphokinase (EC 2.7.4.23), encoded by phnN [b4094].
- H2O + alpha-D-Ribose 5-phosphate → Phosphate + D-Ribose in the periplasm. ribose 5-phosphate phosphatase, encoded by aphA [b4055].
- L-Rhamnose ⇌ L-Rhamnulose in the cytoplasm. L-rhamnose isomerase (EC 5.3.1.14), encoded by rhaA [b3903].
- ATP + L-Rhamnulose → ADP + H+ + L-Rhamnulose 1-phosphate in the cytoplasm. rhamnulokinase (EC 2.7.1.5), encoded by rhaB [b3904].
- L-tartrate → H2O + Oxaloacetate in the cytoplasm. L(+)-tartrate dehydratase (EC 4.2.1.32), encoded by ttdA [b3061] and ttdB [b3062].
- 2-Oxoglutarate + O2 + Taurine → Aminoacetaldehyde + CO2 + H+ + Sulfite + Succinate in the cytoplasm. Taurine dioxygenase (EC 1.14.11.17), encoded by tauD [b0368].
- H2O + Trehalose → 2 D-Glucose in the periplasm. alpha,alpha-trehalase (periplasm) (EC 3.2.1.28), encoded by treA [b1197].
- H2O + UDP-N-acetyl-D-galactosamine → N-Acetyl-D-galactosamine 1-phosphate + 2 H+ + UMP in the periplasm. UDP-N-acetyl-D-galactosamine pyrophosphohydrolase (periplasm) (EC 3.6.1.45), encoded by ushA [b0480].
- N-Acetyl-D-galactosamine 1-phosphate + H2O → N-Acetyl-D-galactosamine + Phosphate in the periplasm. N-acetyl-D-galactosamine 1-phosphatase (periplasm) (EC 3.1.3.10), no gene assigned.
- H2O + UDP-N-acetyl-D-glucosamine → N-Acetyl-D-glucosamine 1-phosphate + 2 H+ + UMP in the periplasm. UDP-N-acetyl-D-glucosamine pyrophosphohydrolase (periplasm) (EC 3.6.1.45), encoded by ushA [b0480].
- N-Acetyl-D-glucosamine 1-phosphate + H2O → N-Acetyl-D-glucosamine + Phosphate in the periplasm. N-acetyl-D-glucosamine 1-phosphatase (periplasm) (EC 3.1.3.10), no gene assigned.
- H2O + UDPgalactose → alpha-D-Galactose 1-phosphate + 2 H+ + UMP in the periplasm. UDPgalactose pyrophosphohydrolase (EC 3.6.1.45), encoded by ushA [b0480].
- alpha-D-Galactose 1-phosphate + H2O → D-Galactose + Phosphate in the periplasm. D-galactose 1-phosphatase (EC 3.1.3.10), encoded by agp [b1002].
- H2O + UDPglucose → D-Glucose 1-phosphate + 2 H+ + UMP in the periplasm. UDPglucose pyrophosphohydrolase (EC 3.6.1.45), encoded by ushA [b0480].
- H2O + UDP-D-glucuronate → D-Glucuronate 1-phosphate + 2 H+ + UMP in the periplasm. UDP-D-glucuronate pyrophosphohydrolase (periplasm) (EC 3.6.1.45), encoded by ushA [b0480].
- D-Glucuronate 1-phosphate + H2O → D-Glucuronate + Phosphate in the periplasm. Glucuronate 1-phosphate phosphatase (periplasm), no gene assigned.
- H2O + Uridine → D-Ribose + Uracil in the cytoplasm. Uridine hydrolase (EC 3.2.2.8), encoded by rihB [b2162] or rihA [b0651] or rihC [b0030].
- D-Xylose ⇌ D-Xylulose in the cytoplasm. xylose isomerase (EC 5.3.1.5), encoded by xylA [b3565].
- ATP + D-Xylulose → ADP + H+ + D-Xylulose 5-phosphate in the cytoplasm. xylulokinase (EC 2.7.1.17), encoded by araB [b0063] or xylB [b3564].
- gamma-glutamyl-gamma-butyraldehyde + H2O + NADP+ ⇌ gamma-glutamyl-gamma aminobutyric acid + 2 H+ + NADPH in the cytoplasm. gamma-glutamyl-gamma aminobutyric acid dehydrogenase (EC 1.2.1.-), encoded by puuC [b1300].
- gamma-glutamyl-gamma aminobutyric acid + H2O → 4-Aminobutanoate + L-Glutamate in the cytoplasm. gamma-glutamyl-gamma-aminobutyric acid hydrolase (EC 3.5.1.94), encoded by puuD [b1298].
- ATP + L-Glutamate + Putrescine → ADP + gamma-glutamyl-putrescine + H+ + Phosphate in the cytoplasm. gamma glutamyl putrescine synthase (EC 6.3.1.11), encoded by puuA [b1297].
- gamma-glutamyl-putrescine + H2O + O2 → gamma-glutamyl-gamma-butyraldehyde + Hydrogen peroxide + Ammonium in the cytoplasm. gamma glutamyl putrescine oxidase, encoded by puuB [b1301].